One subsystem of Generated from BioCyc Pathway/Genome Database (djinnome/ecol316435-wgscyc), a genome-scale metabolic model of an organism or community that the file does not name: 3 reactions.
The model file names no subsystems; reactions are grouped by the subsystem or pathway that their identifiers have in BiGG, VMH, KEGG or MetaCyc, so a group may be only a fragment of its pathway.

1. ATP:thymidine 5'-phosphotransferase
   thymidine: C10H14N2O5 + ATP: C10H12N5O13P3 -> H+: H + dTMP: C10H13N2O8P + ADP: C10H12N5O10P2  (CCO-CYTOSOL)

2. ATP:deoxyuridine 5'-phosphotransferase
   2'-deoxyuridine: C9H12N2O5 + ATP: C10H12N5O13P3 -> H+: H + dUMP: C9H11N2O8P + ADP: C10H12N5O10P2  (CCO-CYTOSOL)

3. ATP:deoxycitidine 5'-phosphotransferase
   2'-deoxycytidine: C9H13N3O4 + a nucleoside triphosphate: -> dCMP: C9H12N3O7P + a nucleoside diphosphate: + H+: H  (CCO-CYTOSOL)

Subsystem: pyrimidine deoxyribonucleosides salvage